Valine, leucine and isoleucine biosynthesis in an organism that the file does not name
Subsystem of Haemophilus_parainfluenzael (ChildrenGutMicrobialGEMs), a genome-scale metabolic model of an organism that the file does not name. It holds 9 reactions.

1. 3-Carboxy-3-hydroxy-4-methylpentanoate 3-methyl-2-oxobutanoate-lyase (rxn00902), EC 2.3.3.13
   Acetyl-CoA + H2O + 3-Methyl-2-oxobutanoate -> H+ + CoA + 2-Isopropylmalate  (cyrosol)

2. 2-Isopropylmalate hydro-lyase (rxn02789), EC 4.2.1.33
   2-Isopropylmalate <-> H2O + 2-Isopropylmaleate  (cyrosol)

3. 3-Isopropylmalate hydro-lyase (rxn02811), EC 4.2.1.33
   3-Isopropylmalate <-> H2O + 2-Isopropylmaleate  (cyrosol)

4. 2 3 Dihydroxy 3 methylpentanoate hydro lyase (rxn03437), EC 4.2.1.9
   2,3-Dihydroxy-3-methylvalerate -> H2O + 3MOP  (cyrosol)

5. 3-Isopropylmalate:NAD+ oxidoreductase (rxn03062), EC 1.1.1.85
   NAD + 3-Isopropylmalate <-> H+ + NADH + 2-isopropyl-3-oxosuccinate  (cyrosol)

6. 2-Oxo-4-methyl-3-carboxypentanoate decarboxylation (rxn01208)
   H+ + 2-isopropyl-3-oxosuccinate -> CO2 + 4MOP  (cyrosol)
   Genes: unknown gene

7. 2 3 Dihydroxy 3 methylpentanoate NADP oxidoreductase (rxn03435), EC 1.1.1.86
   NADP + 2,3-Dihydroxy-3-methylvalerate <-> H+ + NADPH + (R)-3-Hydroxy-3-methyl-2-oxopentanoate  (cyrosol)

8. (S)-2-Aceto-2-hydroxybutanoate:NADP+ oxidoreductase (isomerizing) (rxn03436), EC 1.1.1.86
   2-Aceto-2-hydroxybutanoate <-> (R)-3-Hydroxy-3-methyl-2-oxopentanoate  (cyrosol)

9. 2 3 Dihydroxy 3 methylbutanoate NADP oxidoreductase (rxn03068), EC 1.1.1.86
   NADP + 2,3-Dihydroxy-isovalerate <-> H+ + NADPH + 2-Oxo-3-hydroxyisovalerate  (cyrosol)